Biosynthesis of cofactors - Trichothermofontia sichuanensis (part 1 of 2)
KEGG pathway tsz01240
Organism: Trichothermofontia sichuanensis (Prokaryotes > Bacteria > Cyanobacteriota > Trichothermofontia)
The steps and any description are KEGG's general ones. This genome's genes are matched to them by orthology.
Class: Pathway map

[Heme biosynthesis, plants and bacteria, glutamate => heme (module M00121, complete in this genome)]
1. L-Glutamate => L-Glutamyl-tRNA(Glu). tRNA(Glu) + L-Glutamate + ATP <=> L-Glutamyl-tRNA(Glu) + Diphosphate + AMP (R05578, EC 6.1.1.17). Catalysed by glutamyl-tRNA synthetase: gltX (OOK60_11520).
2. L-Glutamyl-tRNA(Glu) => (S)-4-Amino-5-oxopentanoate. L-Glutamyl-tRNA(Glu) + NADPH + H+ <=> (S)-4-Amino-5-oxopentanoate + tRNA(Glu) + NADP+ (R04109, EC 1.2.1.70). Catalysed by glutamyl-tRNA reductase: OOK60_15705.
3. (S)-4-Amino-5-oxopentanoate => 5-Aminolevulinate. 5-Aminolevulinate <=> (S)-4-Amino-5-oxopentanoate (R02272, EC 5.4.3.8). Catalysed by glutamate-1-semialdehyde 2,1-aminomutase: hemL (OOK60_17790).
4. 5-Aminolevulinate => Porphobilinogen. 2 5-Aminolevulinate <=> Porphobilinogen + 2 H2O (R00036, EC 4.2.1.24). Catalysed by porphobilinogen synthase: hemB (OOK60_07480).
5. Porphobilinogen => Hydroxymethylbilane. 4 Porphobilinogen + H2O <=> Hydroxymethylbilane + 4 Ammonia (R00084, EC 2.5.1.61). Catalysed by hydroxymethylbilane synthase: hemC (OOK60_00850).
6. Hydroxymethylbilane => Uroporphyrinogen III. Hydroxymethylbilane <=> Uroporphyrinogen III + H2O (R03165, EC 4.2.1.75). Catalysed by uroporphyrinogen III methyltransferase / synthase: cobA (OOK60_17285).
7. Uroporphyrinogen III => Coproporphyrinogen III. Uroporphyrinogen III <=> Coproporphyrinogen III + 4 CO2 (R03197, EC 4.1.1.37). Catalysed by uroporphyrinogen decarboxylase: hemE (OOK60_11805).
8. Coproporphyrinogen III => Protoporphyrinogen IX. Coproporphyrinogen III + Oxygen <=> Protoporphyrinogen IX + 2 CO2 + 2 H2O (R03220, EC 1.3.3.3). Catalysed by coproporphyrinogen III oxidase: hemF (OOK60_14825). Alternatively: Coproporphyrinogen III + 2 S-Adenosyl-L-methionine <=> Protoporphyrinogen IX + 2 CO2 + 2 L-Methionine + 2 5'-Deoxyadenosine (R06895, EC 1.3.98.3). Catalysed by oxygen-independent coproporphyrinogen III oxidase: hemN (OOK60_01700).
9. Protoporphyrinogen IX => Protoporphyrin. Protoporphyrinogen IX + 3 Acceptor <=> Protoporphyrin + 3 Reduced acceptor (R12605, EC 1.3.99.-). Catalysed by protoporphyrinogen IX oxidase: hemJ (OOK60_15630).
10. Protoporphyrin => Heme. Protoporphyrin + Fe2+ <=> Heme + 2 H+ (R00310, EC 4.98.1.1). Catalysed by protoporphyrin/coproporphyrin ferrochelatase: hemH (OOK60_10045), OOK60_11680.

[Pimeloyl-ACP biosynthesis, BioC-BioH pathway, malonyl-ACP => pimeloyl-ACP (module M00572, complete in this genome)]
1. Malonyl-[acyl-carrier protein] => Malonyl-[acp] methyl ester. S-Adenosyl-L-methionine + Malonyl-[acyl-carrier protein] <=> S-Adenosyl-L-homocysteine + Malonyl-[acp] methyl ester (R09543, EC 2.1.1.197). Catalysed by malonyl-CoA O-methyltransferase: OOK60_00380.
2. Malonyl-[acp] methyl ester => 3-Ketoglutaryl-[acp] methyl ester. Malonyl-[acp] methyl ester + Malonyl-[acyl-carrier protein] <=> 3-Ketoglutaryl-[acp] methyl ester + CO2 + Acyl-carrier protein (R10115, EC 2.3.1.179). Catalysed by 3-oxoacyl-[acyl-carrier-protein] synthase II: fabF (OOK60_00985).
3. 3-Ketoglutaryl-[acp] methyl ester => 3-Hydroxyglutaryl-[acp] methyl ester. 3-Ketoglutaryl-[acp] methyl ester + NADPH + H+ <=> 3-Hydroxyglutaryl-[acp] methyl ester + NADP+ (R10116, EC 1.1.1.100). Catalysed by 3-oxoacyl-[acyl-carrier protein] reductase: fabG (OOK60_02340), tmpR (OOK60_18560).
4. 3-Hydroxyglutaryl-[acp] methyl ester => Enoylglutaryl-[acp] methyl ester. 3-Hydroxyglutaryl-[acp] methyl ester <=> Enoylglutaryl-[acp] methyl ester + H2O (R10117, EC 4.2.1.59). Catalysed by 3-hydroxyacyl-[acyl-carrier-protein] dehydratase: fabZ (OOK60_08765).
5. Enoylglutaryl-[acp] methyl ester => Glutaryl-[acp] methyl ester. Enoylglutaryl-[acp] methyl ester + NADPH + H+ <=> Glutaryl-[acp] methyl ester + NADP+ (R10118, EC 1.3.1.10). Catalysed by enoyl-[acyl-carrier protein] reductase I: fabI (OOK60_10060).
6. Glutaryl-[acp] methyl ester => 3-Ketopimeloyl-[acp] methyl ester. Glutaryl-[acp] methyl ester + Malonyl-[acyl-carrier protein] <=> 3-Ketopimeloyl-[acp] methyl ester + CO2 + Acyl-carrier protein (R10119, EC 2.3.1.179). Catalysed by 3-oxoacyl-[acyl-carrier-protein] synthase II: fabF.
7. 3-Ketopimeloyl-[acp] methyl ester => 3-Hydroxypimeloyl-[acp] methyl ester. 3-Ketopimeloyl-[acp] methyl ester + NADPH + H+ <=> 3-Hydroxypimeloyl-[acp] methyl ester + NADP+ (R10120, EC 1.1.1.100). Catalysed by 3-oxoacyl-[acyl-carrier protein] reductase: fabG, tmpR.
8. 3-Hydroxypimeloyl-[acp] methyl ester => Enoylpimeloyl-[acp] methyl ester. 3-Hydroxypimeloyl-[acp] methyl ester <=> Enoylpimeloyl-[acp] methyl ester + H2O (R10121, EC 4.2.1.59). Catalysed by 3-hydroxyacyl-[acyl-carrier-protein] dehydratase: fabZ.
9. Enoylpimeloyl-[acp] methyl ester => Pimeloyl-[acyl-carrier protein] methyl ester. Enoylpimeloyl-[acp] methyl ester + NADPH + H+ <=> Pimeloyl-[acyl-carrier protein] methyl ester + NADP+ (R10122, EC 1.3.1.10). Catalysed by enoyl-[acyl-carrier protein] reductase I: fabI.
10. Pimeloyl-[acyl-carrier protein] methyl ester => Pimeloyl-[acyl-carrier protein]. Pimeloyl-[acyl-carrier protein] methyl ester + H2O <=> Pimeloyl-[acyl-carrier protein] + Methanol (R09725, EC 3.1.1.85). Catalysed by pimeloyl-[acyl-carrier protein] methyl ester esterase: OOK60_00375.

[NAD biosynthesis, aspartate => quinolinate => NAD (module M00115, complete in this genome)]
1. L-Aspartate => Iminoaspartate. L-Aspartate + Oxygen <=> Iminoaspartate + Hydrogen peroxide (R00481, EC 1.4.3.16). Catalysed by L-aspartate oxidase: nadB (OOK60_16790).
2. Iminoaspartate => Quinolinate. Quinolinate + 2 H2O + Orthophosphate <=> Iminoaspartate + Glycerone phosphate (R04292, EC 2.5.1.72). Catalysed by quinolinate synthase: nadA (OOK60_17915).
3. Quinolinate => Nicotinate D-ribonucleotide. Nicotinate D-ribonucleotide + Diphosphate + CO2 <=> Quinolinate + 5-Phospho-alpha-D-ribose 1-diphosphate (R03348, EC 2.4.2.19). Catalysed by nicotinate-nucleotide pyrophosphorylase (carboxylating): nadC (OOK60_10640).
4. Nicotinate D-ribonucleotide => Deamino-NAD+. ATP + Nicotinate D-ribonucleotide <=> Diphosphate + Deamino-NAD+ (R03005, EC 2.7.7.18). Catalysed by nicotinate-nucleotide adenylyltransferase: OOK60_15130.
5. Deamino-NAD+ => NAD+. ATP + Deamino-NAD+ + Ammonia <=> AMP + Diphosphate + NAD+ (R00189, EC 6.3.1.5). Catalysed by NAD+ synthase: nadE (OOK60_01440). Alternatively: ATP + Deamino-NAD+ + L-Glutamine + H2O <=> AMP + Diphosphate + NAD+ + L-Glutamate (R00257, EC 6.3.5.1). Catalysed by NAD+ synthase (glutamine-hydrolysing): OOK60_02130.

[Pyrimidine ribonucleotide biosynthesis, UMP => UDP/UTP,CDP/CTP (module M00052, complete in this genome)]
1. UMP <=> UDP. ATP + UMP <=> ADP + UDP (R00158, EC 2.7.4.22). Catalysed by uridylate kinase: pyrH (OOK60_15330).
2. UDP <=> UTP. ATP + UDP <=> ADP + UTP (R00156, EC 2.7.4.6). Catalysed by nucleoside-diphosphate kinase: ndk (OOK60_12245).
3. UTP => CTP. ATP + UTP + Ammonia <=> ADP + Orthophosphate + CTP (R00571, EC 6.3.4.2). Catalysed by CTP synthase: OOK60_01555. Alternatively: ATP + UTP + L-Glutamine + H2O <=> ADP + Orthophosphate + CTP + L-Glutamate (R00573, EC 6.3.4.2). Catalysed by CTP synthase: OOK60_01555.
4. CTP <=> CDP. ATP + CDP <=> ADP + CTP (R00570, EC 2.7.4.6). Catalysed by nucleoside-diphosphate kinase: ndk.

[Coenzyme A biosynthesis, pantothenate => CoA (module M00120, complete in this genome)]
1. Pantothenate => D-4'-Phosphopantothenate. ATP + Pantothenate <=> ADP + D-4'-Phosphopantothenate (R03018, EC 2.7.1.33). Catalysed by type III pantothenate kinase: OOK60_03545.
2. D-4'-Phosphopantothenate => (R)-4'-Phosphopantothenoyl-L-cysteine. CTP + D-4'-Phosphopantothenate + L-Cysteine <=> CMP + Diphosphate + (R)-4'-Phosphopantothenoyl-L-cysteine (R04231, EC 6.3.2.5). Catalysed by phosphopantothenoylcysteine decarboxylase / phosphopantothenate---cysteine ligase: coaBC (OOK60_01835).
3. (R)-4'-Phosphopantothenoyl-L-cysteine => Pantetheine 4'-phosphate. (R)-4'-Phosphopantothenoyl-L-cysteine <=> Pantetheine 4'-phosphate + CO2 (R03269, EC 4.1.1.36). Catalysed by phosphopantothenoylcysteine decarboxylase / phosphopantothenate---cysteine ligase: coaBC.
4. Pantetheine 4'-phosphate => Dephospho-CoA. ATP + Pantetheine 4'-phosphate <=> Diphosphate + Dephospho-CoA (R03035, EC 2.7.7.3). Catalysed by pantetheine-phosphate adenylyltransferase: coaD (OOK60_18055).
5. Dephospho-CoA => CoA. ATP + Dephospho-CoA <=> ADP + CoA (R00130, EC 2.7.1.24). Catalysed by dephospho-CoA kinase: coaE (OOK60_13080).

[Biotin biosynthesis, pimeloyl-ACP/CoA => biotin (module M00123, complete in this genome)]
1. Pimeloyl-[acyl-carrier protein] => 8-Amino-7-oxononanoate. Pimeloyl-[acyl-carrier protein] + L-Alanine <=> 8-Amino-7-oxononanoate + Acyl-carrier protein + CO2 (R10124, EC 2.3.1.47). Catalysed by 8-amino-7-oxononanoate synthase: bioF (OOK60_00370).
2. New starting compound: Pimeloyl-CoA => 8-Amino-7-oxononanoate. Pimeloyl-CoA + L-Alanine <=> 8-Amino-7-oxononanoate + CoA + CO2 (R03210, EC 2.3.1.47). Catalysed by 8-amino-7-oxononanoate synthase: bioF.
3. 8-Amino-7-oxononanoate => 7,8-Diaminononanoate. S-Adenosyl-L-methionine + 8-Amino-7-oxononanoate <=> S-Adenosyl-4-methylthio-2-oxobutanoate + 7,8-Diaminononanoate (R03231, EC 2.6.1.62). Catalysed by adenosylmethionine---8-amino-7-oxononanoate aminotransferase: bioA (OOK60_14725).
4. 7,8-Diaminononanoate => Dethiobiotin. ATP + 7,8-Diaminononanoate + CO2 <=> ADP + Orthophosphate + Dethiobiotin (R03182, EC 6.3.3.3). Catalysed by dethiobiotin synthetase: OOK60_06370, bioD (OOK60_14730).
5. Dethiobiotin => Biotin. Dethiobiotin + Sulfur donor + 2 S-Adenosyl-L-methionine + 2 e- + 2 H+ <=> Biotin + 2 L-Methionine + 2 5'-Deoxyadenosine (R01078, EC 2.8.1.6). Catalysed by biotin synthase: bioB (OOK60_03670).

[Molybdenum cofactor biosynthesis, GTP => molybdenum cofactor (module M00880, complete in this genome)]
1. GTP => (8S)-3',8-Cyclo-7,8-dihydroguanosine 5'-triphosphate. GTP + S-Adenosyl-L-methionine + Reduced acceptor <=> (8S)-3',8-Cyclo-7,8-dihydroguanosine 5'-triphosphate + 5'-Deoxyadenosine + L-Methionine + Acceptor (R09394, EC 4.1.99.22). Catalysed by GTP 3',8-cyclase: moaA (OOK60_07525).
2. (8S)-3',8-Cyclo-7,8-dihydroguanosine 5'-triphosphate => Precursor Z. (8S)-3',8-Cyclo-7,8-dihydroguanosine 5'-triphosphate + H2O <=> Precursor Z + Diphosphate (R11372, EC 4.6.1.17). Catalysed by cyclic pyranopterin monophosphate synthase: moaC (OOK60_10835).
3. Precursor Z => Molybdopterin. Precursor Z + 2 Thiocarboxy-[sulfur-carrier protein] <=> Molybdopterin + 2 Sulfur-carrier protein (R09395, EC 2.8.1.12). Catalysed by molybdopterin synthase catalytic subunit: OOK60_01180.
4. Molybdopterin => Adenylated molybdopterin. ATP + Molybdopterin <=> Diphosphate + Adenylated molybdopterin (R09726, EC 2.7.7.75). Catalysed by molybdopterin adenylyltransferase: OOK60_04015.
5. Adenylated molybdopterin => Molybdoenzyme molybdenum cofactor. Adenylated molybdopterin + Molybdate <=> Molybdoenzyme molybdenum cofactor + AMP + H2O (R09735, EC 2.10.1.1). Catalysed by molybdopterin molybdotransferase: OOK60_15995.

[Adenine ribonucleotide biosynthesis, IMP => ADP,ATP (module M00049, complete in this genome)]
1. IMP => N6-(1,2-Dicarboxyethyl)-AMP. GTP + IMP + L-Aspartate <=> GDP + Orthophosphate + N6-(1,2-Dicarboxyethyl)-AMP (R01135, EC 6.3.4.4). Catalysed by adenylosuccinate synthase: OOK60_04715.
2. N6-(1,2-Dicarboxyethyl)-AMP => AMP. N6-(1,2-Dicarboxyethyl)-AMP <=> Fumarate + AMP (R01083, EC 4.3.2.2). Catalysed by adenylosuccinate lyase: purB (OOK60_07200).
3. AMP => ADP. ATP + AMP <=> 2 ADP (R00127, EC 2.7.4.3). Catalysed by adenylate kinase: OOK60_08245, OOK60_09805.
4. ADP => ATP. ATP + NDP <=> ADP + Nucleoside triphosphate (R00331, EC 2.7.4.6). Catalysed by nucleoside-diphosphate kinase: ndk.

[Lipoic acid biosynthesis, plants and bacteria, octanoyl-ACP => dihydrolipoyl-E2/H (module M00881, complete in this genome)]
1. Octanoyl-[acp] => [Lipoyl-carrier protein E2]-N6-octanoyl-L-lysine. Octanoyl-[acp] + Lipoyl-carrier protein E2 <=> [Lipoyl-carrier protein E2]-N6-octanoyl-L-lysine + Acyl-carrier protein (R12427, EC 2.3.1.181). Catalysed by lipoyl(octanoyl) transferase: lipB (OOK60_06170).
2. [Lipoyl-carrier protein E2]-N6-octanoyl-L-lysine => Enzyme N6-(dihydrolipoyl)lysine. [Lipoyl-carrier protein E2]-N6-octanoyl-L-lysine + [Fe-S] cluster scaffold protein carrying a [4Fe-4S]2+ cluster + 2 S-Adenosyl-L-methionine + 2 Reduced [2Fe-2S] ferredoxin + 8 H+ <=> Enzyme N6-(dihydrolipoyl)lysine + [Fe-S] cluster scaffold protein + 2 Hydrogen sulfide + 4 Fe2+ + 2 L-Methionine + 2 5'-Deoxyadenosine + 2 Oxidized [2Fe-2S] ferredoxin (R12423, EC 2.8.1.8). Catalysed by lipoyl synthase: lipA (OOK60_09445), lipA (OOK60_11875).
3. From the substrate of step 1: Octanoyl-[acp] => [Glycine cleavage system H]-N6-octanoyl-L-lysine. Octanoyl-[acp] + Glycine cleavage system H <=> [Glycine cleavage system H]-N6-octanoyl-L-lysine + Acyl-carrier protein (R12428, EC 2.3.1.181). Catalysed by lipoyl(octanoyl) transferase: lipB.
4. [Glycine cleavage system H]-N6-octanoyl-L-lysine => Dihydrolipoylprotein. [Glycine cleavage system H]-N6-octanoyl-L-lysine + [Fe-S] cluster scaffold protein carrying a [4Fe-4S]2+ cluster + 2 S-Adenosyl-L-methionine + 2 Reduced [2Fe-2S] ferredoxin + 8 H+ <=> Dihydrolipoylprotein + [Fe-S] cluster scaffold protein + 2 Hydrogen sulfide + 4 Fe2+ + 2 L-Methionine + 2 5'-Deoxyadenosine + 2 Oxidized [2Fe-2S] ferredoxin (R12424, EC 2.8.1.8). Catalysed by lipoyl synthase: lipA.

[Cobalamin biosynthesis, anaerobic, uroporphyrinogen III => sirohydrochlorin => cobyrinate a,c-diamide (module M00924, partly present)]
1. Uroporphyrinogen III => Precorrin 2. 2 S-Adenosyl-L-methionine + Uroporphyrinogen III <=> 2 S-Adenosyl-L-homocysteine + Precorrin 2 (R03194, EC 2.1.1.107). Catalysed by uroporphyrin-III C-methyltransferase: cobA (OOK60_02810); uroporphyrinogen III methyltransferase / synthase: cobA.
2. Precorrin 2 => Sirohydrochlorin. Reaction R03947. No gene is listed for this step.
3. Sirohydrochlorin => Cobalt-sirohydrochlorin. Sirohydrochlorin + Cobalt ion <=> Cobalt-sirohydrochlorin + 2 H+ (R05807, EC 4.99.1.3). Catalysed by sirohydrochlorin cobaltochelatase: OOK60_06615, OOK60_07440.
4. Cobalt-sirohydrochlorin => Cobalt-factor III. Cobalt-sirohydrochlorin + S-Adenosyl-L-methionine <=> Cobalt-factor III + S-Adenosyl-L-homocysteine (R05808, EC 2.1.1.151). Catalysed by precorrin-2/cobalt-factor-2 C20-methyltransferase: OOK60_13250.
5. Cobalt-factor III => Cobalt-precorrin 4. S-Adenosyl-L-methionine + Cobalt-factor III + Reduced acceptor <=> S-Adenosyl-L-homocysteine + Cobalt-precorrin 4 + Acceptor (R11580, EC 2.1.1.272). Catalysed by cobalt-precorrin 5A hydrolase / cobalt-factor III methyltransferase / precorrin-3B C17-methyltransferase: cobJ (OOK60_02795).
6. Cobalt-precorrin 4 => Cobalt-precorrin 5A. Cobalt-precorrin 4 + S-Adenosyl-L-methionine <=> Cobalt-precorrin 5A + S-Adenosyl-L-homocysteine (R05810, EC 2.1.1.271). Catalysed by precorrin-4/cobalt-precorrin-4 C11-methyltransferase: cobM (OOK60_07265).
7. Cobalt-precorrin 5A => Cobalt-precorrin 5B. Cobalt-precorrin 5A + H2O <=> Cobalt-precorrin 5B + Acetaldehyde (R07772, EC 3.7.1.12). Catalysed by cobalt-precorrin 5A hydrolase / cobalt-factor III methyltransferase / precorrin-3B C17-methyltransferase: cobJ.
8. Cobalt-precorrin 5B => Cobalt-precorrin 6. Cobalt-precorrin 5B + S-Adenosyl-L-methionine <=> Cobalt-precorrin 6 + S-Adenosyl-L-homocysteine (R07773, EC 2.1.1.195). Catalysed by cobalt-precorrin-5B (C1)-methyltransferase: cbiD (OOK60_05160).
9. Cobalt-precorrin 6 => Cobalt-dihydro-precorrin 6. Cobalt-precorrin 6 + NADH + H+ <=> Cobalt-dihydro-precorrin 6 + NAD+ (R05812, EC 1.3.1.106). Catalysed by precorrin-6A/cobalt-precorrin-6A reductase: OOK60_02235.
10. Cobalt-dihydro-precorrin 6 => Cobalt-precorrin 7. Cobalt-dihydro-precorrin 6 + S-Adenosyl-L-methionine <=> Cobalt-precorrin 7 + S-Adenosyl-L-homocysteine + CO2 (R07774, EC 2.1.1.196). Catalysed by precorrin-6B C5,15-methyltransferase / cobalt-precorrin-6B C5,C15-methyltransferase: cbiE (OOK60_06320); cobalt-precorrin-6B (C15)-methyltransferase: cbiT (OOK60_05505).
11. Cobalt-precorrin 7 => Cobalt-precorrin 8. Cobalt-precorrin 7 + S-Adenosyl-L-methionine <=> Cobalt-precorrin 8 + S-Adenosyl-L-homocysteine (R07775, EC 2.1.1.289). Catalysed by precorrin-6B C5,15-methyltransferase / cobalt-precorrin-6B C5,C15-methyltransferase: cbiE.
12. Cobalt-precorrin 8 <=> Cobyrinate (R05814, EC 5.4.99.60). Catalysed by precorrin-8X/cobalt-precorrin-8 methylmutase: OOK60_04995, OOK60_11980.
13. Cobyrinate => Cob(II)yrinate a,c diamide. Cobyrinate + 2 L-Glutamine + 2 ATP + 2 H2O <=> Cob(II)yrinate a,c diamide + 2 L-Glutamate + 2 ADP + 2 Orthophosphate (R05815, EC 6.3.5.11). Catalysed by cobyrinic acid a,c-diamide synthase: OOK60_02660.

[Phylloquinone biosynthesis, chorismate (+ phytyl-PP) => phylloquinol (module M00932, partly present)]
1. Chorismate <=> Isochorismate (R01717, EC 5.4.4.2). Catalysed by menaquinone-specific isochorismate synthase: OOK60_16565.
2. Isochorismate => 2-Succinyl-5-enolpyruvyl-6-hydroxy-3-cyclohexene-1-carboxylate. Isochorismate + 2-Oxoglutarate <=> 2-Succinyl-5-enolpyruvyl-6-hydroxy-3-cyclohexene-1-carboxylate + CO2 (R08165, EC 2.2.1.9). Catalysed by 2-succinyl-5-enolpyruvyl-6-hydroxy-3-cyclohexene-1-carboxylate synthase: menD (OOK60_16570).
3. 2-Succinyl-5-enolpyruvyl-6-hydroxy-3-cyclohexene-1-carboxylate => (1R,6R)-6-Hydroxy-2-succinylcyclohexa-2,4-diene-1-carboxylate. Reaction R08166. No gene is listed for this step.
4. (1R,6R)-6-Hydroxy-2-succinylcyclohexa-2,4-diene-1-carboxylate => 2-Succinylbenzoate. 2-Succinylbenzoate + H2O <=> (1R,6R)-6-Hydroxy-2-succinylcyclohexa-2,4-diene-1-carboxylate (R04031, EC 4.2.1.113). Catalysed by o-succinylbenzoate synthase: OOK60_01325.
5. 2-Succinylbenzoate => 2-Succinylbenzoyl-CoA. ATP + 2-Succinylbenzoate + CoA <=> AMP + Diphosphate + 2-Succinylbenzoyl-CoA (R04030, EC 6.2.1.26). Catalysed by o-succinylbenzoate---CoA ligase: OOK60_02445.
6. 2-Succinylbenzoyl-CoA => 1,4-Dihydroxy-2-naphthoyl-CoA. 2-Succinylbenzoyl-CoA <=> 1,4-Dihydroxy-2-naphthoyl-CoA + H2O (R07263, EC 4.1.3.36). Catalysed by naphthoate synthase: menB (OOK60_01190).
7. 1,4-Dihydroxy-2-naphthoyl-CoA => 1,4-Dihydroxy-2-naphthoate. 1,4-Dihydroxy-2-naphthoyl-CoA + H2O <=> 1,4-Dihydroxy-2-naphthoate + CoA (R07262, EC 3.1.2.28). Catalysed by 1,4-dihydroxy-2-naphthoyl-CoA hydrolase: OOK60_02440.
8. 1,4-Dihydroxy-2-naphthoate => 2-Carboxy-1,4-naphthoquinone. Reaction R12254. No gene is listed for this step.
9. 2-Carboxy-1,4-naphthoquinone + Phytyl diphosphate => 2-Phytyl-1,4-naphthoquinone. Phytyl diphosphate + 2-Carboxy-1,4-naphthoquinone <=> 2-Phytyl-1,4-naphthoquinone + Diphosphate + CO2 (R12255, EC 2.5.1.130). Catalysed by 2-carboxy-1,4-naphthoquinone phytyltransferase: menA (OOK60_13440).
10. 2-Phytyl-1,4-naphthoquinone => Demethylphylloquinol. 2-Phytyl-1,4-naphthoquinone + NADPH + H+ <=> Demethylphylloquinol + NADP+ (R11061, EC 1.6.5.12). Catalysed by demethylphylloquinone reductase: OOK60_00830.
11. Demethylphylloquinol => Phylloquinol. Demethylphylloquinol + S-Adenosyl-L-methionine <=> Phylloquinol + S-Adenosyl-L-homocysteine (R04994, EC 2.1.1.329). Catalysed by demethylphylloquinol methyltransferase: ubiE (OOK60_11470).

[Cobalamin biosynthesis, aerobic, uroporphyrinogen III => precorrin 2 => cobyrinate a,c-diamide (module M00925, partly present)]
1. Uroporphyrinogen III => Precorrin 2. Reaction R03194 (cobA), as in step 1 of module M00924.
2. Precorrin 2 => Precorrin 3A. S-Adenosyl-L-methionine + Precorrin 2 <=> S-Adenosyl-L-homocysteine + Precorrin 3A + H+ (R03948, EC 2.1.1.130). Catalysed by precorrin-2/cobalt-factor-2 C20-methyltransferase: OOK60_13250.
3. Precorrin 3A => Precorrin 3B. Reaction R05217. No gene is listed for this step.
4. Precorrin 3B => Precorrin 4. S-Adenosyl-L-methionine + Precorrin 3B <=> S-Adenosyl-L-homocysteine + Precorrin 4 (R05180, EC 2.1.1.131). Catalysed by cobalt-precorrin 5A hydrolase / cobalt-factor III methyltransferase / precorrin-3B C17-methyltransferase: cobJ.
5. Precorrin 4 => Precorrin 5. S-Adenosyl-L-methionine + Precorrin 4 <=> S-Adenosyl-L-homocysteine + Precorrin 5 (R05181, EC 2.1.1.133). Catalysed by precorrin-4/cobalt-precorrin-4 C11-methyltransferase: cobM.
6. Precorrin 5 => Precorrin 6X. Reaction R05219. No gene is listed for this step.
7. Precorrin 6X => Precorrin 6Y. Precorrin 6Y + NADP+ <=> Precorrin 6X + NADPH + H+ (R05150, EC 1.3.1.54). Catalysed by precorrin-6A/cobalt-precorrin-6A reductase: OOK60_02235.
8. Precorrin 6Y => Precorrin 8X. 2 S-Adenosyl-L-methionine + Precorrin 6Y <=> 2 S-Adenosyl-L-homocysteine + Precorrin 8X + CO2 (R05149, EC 2.1.1.132). Catalysed by precorrin-6B C5,15-methyltransferase / cobalt-precorrin-6B C5,C15-methyltransferase: cbiE.
9. Precorrin 8X <=> Hydrogenobyrinate (R05177, EC 5.4.99.61). Catalysed by precorrin-8X/cobalt-precorrin-8 methylmutase: OOK60_04995, OOK60_11980.
